Two-component system - Lactococcus lactis subsp. lactis Il1403
KEGG pathway lla02020
Organism: Lactococcus lactis subsp. lactis Il1403 (Prokaryotes > Bacteria > Bacilli > Lactococcus)
Genes are placed on KEGG's reference pathway by orthology. The organism may not use every step.
Class: Environmental Information Processing > Signal transduction

## Interactions and regulation (reference wiring, genes placed by orthology)
  Bacitracin/Ramoplanin A2/Vancomycin is linked to kinD (relation type not given).
  kinD activates llrD by phosphorylation.
  llrD induces expression of kinD and llrD.
  kinC activates llrC by phosphorylation.
  Bacitracin is linked to the complex of ysaB + ysaC (relation type not given).
  kinF inhibits llrF.
  llrF induces expression of llrF and kinF.
  kinA activates llrA by phosphorylation.
  ysaB activates kinG.
  kinG activates llrG by phosphorylation.
  llrG induces expression of ysaC and ysaB.

## Genes
  pstE (L158188): phosphate ABC transporter substrate binding protein [K02040]
  pstF (L159386): phosphate ABC transporter substrate binding protein [K02040]
  htrA (L187771): exported serine protease [K04771; EC 3.4.21.107]
  kinC (L0124): sensor protein kinase [K07652; EC 2.7.13.3]
  llrC (L0125): two-component system regulator [K07668]
  dnaA (L0274): replication initiation protein DnaA [K02313]
  ysaB (L190126): ABC transporter permease and substrate binding protein [K19084]
  ysaC (L192122): ABC transporter ATP-binding protein [K19083]
  kinG (L0132): sensor protein kinase [K19081; EC 2.7.13.3]
  llrG (L0133): two-component system regulator [K19082]
  dltA (L91510): D-alanine activating enzyme [K03367; EC 6.1.1.13]
  dltB (L90287): peptidoglycan biosynthesis protein [K03739]
  dltC (L90005): D-alanyl carrier protein [K14188; EC 6.1.1.13]
  dltD (L88729): D-alanine transfer protein DltD [K03740]
  kinF (L0134): sensor protein kinase [K14982; EC 2.7.13.3]
  llrF (L0135): two-component system regulator [K14983]
  dacB (L175147): D-alanyl-D-alanine carboxypeptidase [K07260; EC 3.4.17.14]
  kinA (L0130): sensor protein kinase [K18940; EC 2.7.13.3]
  llrA (L0131): two-component system regulator [K18941]
  citC (L0038): acetate-SH-citrate lyase ligase [K01910; EC 6.2.1.22]
  citD (L0039): citrate lyase acyl-carrier protein [K01646]
  citE (L0040): citrate lyase beta chain [K01644; EC 4.1.3.34]
  citF (L0041): citrate lyase alpha chain [K01643; EC 2.8.3.10]
  mae (L3227): malate oxidoreductase [K00027; EC 1.1.1.38]
  mleP (L123159): malate transporter [K11616]
  lcnC (L82520): lactococcin A ABC transporter ATP binding and permease protein [K12292; EC 3.4.22.-]
  lcnD (L84721): lactococcin A ABC transporter permease protein [K12293]
  comX (L6973): competence regulator ComX [K12296]
  yacG (L22496): hypothetical protein [K01467; EC 3.5.2.6]
  kinD (L0126): sensor protein kinase [K11617; EC 2.7.13.3]
  llrD (L0127): two-component system regulator [K11618]
  glnB (L0235): nitrogen regulatory protein P-II [K04751]
  glnA (L0118): glutamine synthetase [K01915; EC 6.3.1.2]
  thiL (L11745): acetyl coenzyme A acetyltransferase [K00626; EC 2.3.1.9]
  fadA (L25946): acetyl coenzyme A acetyltransferase [K00626; EC 2.3.1.9]
  cydA (L107726): cytochrome D ubiquinol oxidase subunit I [K00425; EC 7.1.1.7]
  cydB (L109201): cytochrome D ubiquinol oxidase subunit II [K00426; EC 7.1.1.7]
  ptpL (L67624): protein-tyrosine phosphatase [K25307; EC 3.1.3.48]
  ymjF (L98310): UDP-N-acetylglucosamine 2-epimerase [K01791; EC 5.1.3.14]
